Pyrimidine synthesis in Streptococcus pneumoniae BS457
Subsystem of AGORA2 Streptococcus pneumoniae BS457, a genome-scale metabolic model of Streptococcus pneumoniae BS457, version 2.01. It holds 22 reactions and 15 genes.

reaction | equation | compartment | EC | gene rule | PMID
Carbamoyl-Phosphate Synthase (Glutamine-Hydrolysing) | 2 ATP + L-glutamine + H2O + Bicarbonate → 2 ADP + Carbamoyl phosphate + L-glutamate + 2 H+ + phosphate | cytosol | 6.3.5.5 | 512768.4.1746_4.peg or 512768.4.1747_1.peg | -
aspartate carbamoyltransferase | L-aspartate + Carbamoyl phosphate → N-Carbamoyl-L-aspartate + H+ + phosphate | cytosol | 2.1.3.2 | 512768.4.1745_5.peg | -
Dihydroorotase | (S)-dihydroorotate + H2O ⇌ N-Carbamoyl-L-aspartate + H+ | cytosol | 3.5.2.3 | 512768.4.1968_6.peg | -
CTP Synthase (Glutamine) | ATP + L-glutamine + H2O + UTP → ADP + CTP + L-glutamate + 2 H+ + phosphate | cytosol | 6.3.4.2 | 512768.4.1394_19.peg | -
Fumarate dependent DHORD | (S)-dihydroorotate + Fumarate → Orotate + Succinate | cytosol | 1.3.98.1 | 512768.4.870_9.peg | -
Orotidine-5-phosphate pyrophosphate phosphoribosyltransferase | Orotate + 5-Phospho-alpha-D-ribose 1-diphosphate → Orotidine 5-phosphate + Diphosphate | cytosol | 2.4.2.10 | 512768.4.939_13.peg | -
Orotidine-5-Phosphate Decarboxylase | H+ + Orotidine 5-phosphate → CO2 + UMP | cytosol | 4.1.1.23 | 512768.4.938_14.peg | -
Uridine Kinase (ATP:Uridine) | ATP + Uridine → ADP + H+ + UMP | cytosol | 2.7.1.213, 2.7.1.48 | CGSSPBS457_RS15815 | -
cytidine kinase (dCTP:Cytidine) | Cytidine + dCTP → CMP + dCDP + H+ | cytosol | 2.7.1.48 | CGSSPBS457_RS15815 | -
cytidine kinase (dUTP:Cytidine) | Cytidine + dUTP → CMP + dUDP + H+ | cytosol | 2.7.1.48 | CGSSPBS457_RS15815 | -
cytidine kinase (dATP:Cytidine) | Cytidine + dATP → CMP + dADP + H+ | cytosol | 2.7.1.48 | CGSSPBS457_RS15815 | -
cytidine kinase (dGTP:Cytidine) | Cytidine + dGTP → CMP + dGDP + H+ | cytosol | 2.7.1.48 | CGSSPBS457_RS15815 | -
cytidine kinase (dTTP:Cytidine) | Cytidine + dTTP → CMP + dTDP + H+ | cytosol | 2.7.1.48 | CGSSPBS457_RS15815 | -
uridine kinase (GTP:Uridine) | GTP + Uridine → GDP + H+ + UMP | cytosol | 2.7.1.48 | CGSSPBS457_RS15815 | -
uridine kinase (ITP:Uridine) | ITP(3-) + Uridine → H+ + IDP(3-) + UMP | cytosol | 2.7.1.48 | CGSSPBS457_RS15815 | -
uridine kinase (UTP:Uridine) | Uridine + UTP → H+ + UDP + UMP | cytosol | 2.7.1.48 | CGSSPBS457_RS15815 | -
uridine kinase (dCTP:Uridine) | dCTP + Uridine → dCDP + H+ + UMP | cytosol | 2.7.1.48 | CGSSPBS457_RS15815 | -
uridine kinase (dUTP:Uridine) | dUTP + Uridine → dUDP + H+ + UMP | cytosol | 2.7.1.48 | CGSSPBS457_RS15815 | -
uridine kinase (dATP:Uridine) | dATP + Uridine → dADP + H+ + UMP | cytosol | 2.7.1.48 | CGSSPBS457_RS15815 | -
uridine kinase (dGTP:Uridine) | dGTP + Uridine → dGDP + H+ + UMP | cytosol | 2.7.1.48 | CGSSPBS457_RS15815 | -
uridine kinase (dTTP:Uridine) | dTTP + Uridine → dTDP + H+ + UMP | cytosol | 2.7.1.48 | CGSSPBS457_RS15815 | -
yUMP synthetase | alpha-D-Ribose 5-phosphate + uracil ⇌ H2O + Pseudouridine 5-phosphate | cytosol | 4.2.1.70 | (CGSSPBS457_RS22170 and CGSSPBS457_RS15800) or (unknown gene and CGSSPBS457_RS13260 and (CGSSPBS457_RS16560 or CGSSPBS457_RS13915) and CGSSPBS457_RS20375 and unknown genes | -